1354.41 (emmamglass/PATHGENN): Thiamine metabolism
Organism: Enterococcus hirae
9 reactions and 9 genes.
The model file names no subsystems; reactions are grouped by the subsystem or pathway that their identifiers have in BiGG, VMH, KEGG or MetaCyc, so a group may be only a fragment of its pathway.
Identifiers like ehr:EHR_13835 are KEGG genes, often of other species, which seem to stand in for this genome's matching genes.

1. Hydroxymethylpyrimidine Kinase (Phosphorylating) (rxn28046_c), EC 2.7.1.49
   Toxopyrimidine + ATP <-> ADP + H+ + 4-Amino-5-phosphomethyl-2-methylpyrimidine  (cytosol)
   Genes: ehr:EHR_13835 or ehr:EHR_13940

2. Hydroxymethylpyrimidine Phosphokinase (rxn28109_c), EC 2.7.4.7
   4-Amino-5-phosphomethyl-2-methylpyrimidine + ATP <-> 4-Amino-2-methyl-5-diphosphomethylpyrimidine + ADP  (cytosol)
   Genes: ehr:EHR_13835 or ehr:EHR_13940

3. Tmp-Ppase (rxn29006_c), EC 2.5.1.3
   4-Methyl-5--2-phosphoethyl-thiazole + H+ + 4-Amino-2-methyl-5-diphosphomethylpyrimidine <-> PPi + Thiamine phosphate  (cytosol)
   Genes: ehr:EHR_13950

4. Rxnqt-4191.D (rxn33098_c), EC 3.1.3.-, 3.1.3.100, 3.1.3.2
   H2O + Thiamine phosphate -> Phosphate + H+ + Thiamin  (cytosol)
   Genes: ehr:EHR_05705 or psuu:Psuf_007680

5. Thiamine Pyrophosphokinase (rxn32226_c), EC 2.7.6.2
   ATP + Thiamin <-> AMP + TPP + H+  (cytosol)
   Genes: ehr:EHR_05715

6. Thiamin Diphosphate Phosphohydrolase (rxn31790_c), EC 3.6.1.15
   TPP + H2O <-> Phosphate + H+ + Thiamine phosphate  (cytosol)
   Genes: ehr:EHR_05705 or psuu:Psuf_007680

7. Thiamin Hydrolase (rxn32104_c), EC 3.5.99.2
   4-Methyl-5--2-hydroxyethyl-thiazole + Toxopyrimidine -> H2O + Thiamin  (cytosol)
   Genes: ehr:EHR_13955

8. 1-Deoxy-D-Xylulose-5-Phosphate Synthase (rxn27845_c), EC 2.2.1.7
   Pyruvate + H+ + Glyceraldehyde3-phosphate -> 1-deoxy-D-xylulose5-phosphate + CO2  (cytosol)
   Genes: ehr:EHR_11420

9. Hydroxyethylthiazole Kinase (rxn31983_c), EC 2.7.1.50
   ATP + 4-Methyl-5--2-hydroxyethyl-thiazole <-> ADP + H+ + 4-Methyl-5--2-phosphoethyl-thiazole  (cytosol)
   Genes: ehr:EHR_13945

Genes: ehr:EHR_05705, psuu:Psuf_007680, ehr:EHR_13835, ehr:EHR_13940, ehr:EHR_13955, ehr:EHR_05715, ehr:EHR_13950, ehr:EHR_11420, ehr:EHR_13945